Enterobacter-Hormaechei (paromita98/RECONSTRUCTION-OF-GENOME-SCALE-METABOLIC-MODEL): daidzin and daidzein degradation
Organism: Enterobacter hormaechei
6 reactions.

- H2O + Glucocerebroside → D-Glucose + Ceramide in the cytosol. D-Glucosyl-N-acylsphingosine glucohydrolase (EC 3.2.1.62), no gene assigned.
- Ceramide + Sugar → H2O + Glycosyl-N-acylsphingosine in the cytosol. Glycosyl-N-acylsphingosine glycohydrolase (EC 3.2.1.62), no gene assigned.
- H2O + Cerebroside → Galactose + Ceramide in the cytosol. D-Galactosyl-N-acylsphingosine galactohydrolase (EC 3.2.1.62), no gene assigned.
- H2O + Daidzin → D-Glucose + Daidzein in the cytosol. RXN-3591 (EC 3.2.1.62), no gene assigned.
- H+ + NADPH + (S)-4',7-dihydroxyisoflavanone → NADP + (3R,4S)-tetrahydrodaidzein in the cytosol. dihydrodaidzein reductase (EC 1.3.1.-), no gene assigned.
- 2 (3R,4S)-tetrahydrodaidzein → H2O + (S)-4',7-dihydroxyisoflavanone + Equol in the cytosol. tetrahydrodaidzein reductase, no gene assigned.